Alanine, aspartate and glutamate metabolism in Lactiplantibacillus plantarum
Subsystem of Lactobacillus plantarum strain RI-266 (Tjmoutinho/Lactobacillus), a genome-scale metabolic model of Lactiplantibacillus plantarum. It holds 14 reactions and 22 genes.
The model file names no subsystems; reactions are grouped by the subsystem or pathway that their identifiers have in BiGG, VMH, KEGG or MetaCyc, so a group may be only a fragment of its pathway.

- H2O + NADP + 4-Oxobutanoate => NADPH + Succinate + 2 H+ in the cytosol. Succinate-semialdehyde:NADP+ oxidoreductase (EC 1.2.1.16, 1.2.1.79), encoded by 1590_._371_._peg_._2174.
- H2O + N-Acetyl-L-aspartate <=> Acetate + L-Aspartate in the cytosol. N-Acetyl-L-aspartate amidohydrolase (EC 3.5.1.15), encoded by 1590_._371_._peg_._587.
- H2O + ATP + L-Aspartate + L-Glutamine => PPi + AMP + L-Glutamate + 2 H+ + L-Asparagine in the cytosol. L-aspartate:L-glutamine amido-ligase (AMP-forming) (EC 6.3.5.4), encoded by 1590_._371_._peg_._1853 or 1590_._371_._peg_._1961 or 1590_._371_._peg_._20 or 1590_._371_._peg_._2169.
- ATP + NH3 + L-Glutamate => ADP + Phosphate + L-Glutamine + H+ in the cytosol. L-Glutamate:ammonia ligase (ADP-forming) (EC 6.3.1.2), encoded by 1590_._371_._peg_._2585.
- H2O + NADP + L-Glutamate <=> NADPH + NH3 + 2-Oxoglutarate + H+ in the cytosol. L-Glutamate:NADP+ oxidoreductase (deaminating) (EC 1.4.1.3, 1.4.1.4), encoded by 1590_._371_._peg_._1708.
- 2-Oxoglutarate + L-Aspartate <=> L-Glutamate + Oxaloacetate in the cytosol. L-Aspartate:2-oxoglutarate aminotransferase (EC 2.6.1.1), encoded by 1590_._371_._peg_._1532 or 1590_._371_._peg_._173 or 1590_._371_._peg_._2249 or 1590_._371_._peg_._2250 or 1590_._371_._peg_._2439 or 1590_._371_._peg_._3040 or 1590_._371_._peg_._3042.
- L-Glutamate + H+ => CO2 + GABA in the cytosol. L-glutamate 1-carboxy-lyase (4-aminobutanoate-forming) (EC 4.1.1.15), encoded by 1590_._371_._peg_._1788.
- H2O + L-Asparagine => NH3 + L-Aspartate in the cytosol. L-Asparagine amidohydrolase (EC 3.5.1.1, 3.5.1.38), encoded by 1590_._371_._peg_._3331.
- ATP + NH3 + L-Aspartate => PPi + AMP + 2 H+ + L-Asparagine in the cytosol. L-Aspartate:ammonia ligase (AMP-forming) (EC 6.3.1.1, 6.3.5.4), encoded by 1590_._371_._peg_._1941.
- ATP + L-Aspartate + Citrulline <=> PPi + AMP + 2 H+ + L-Argininosuccinate in the cytosol. L-Citrulline:L-aspartate ligase (AMP-forming) (EC 6.3.4.5), encoded by 1590_._371_._peg_._87.
- L-Argininosuccinate <=> L-Arginine + Fumarate in the cytosol. 2-(Nomega-L-arginino)succinate arginine-lyase (fumarate-forming) (EC 4.3.2.1), encoded by 1590_._371_._peg_._88.
- L-Aspartate <=> NH3 + Fumarate in the cytosol. L-Aspartate ammonia-lyase (EC 3.5.1.38, 4.3.1.1), encoded by 1590_._371_._peg_._1237.
- H2O + NAD + 4-Oxobutanoate => NADH + Succinate + 2 H+ in the cytosol. Succinate-semialdehyde:NAD+ oxidoreductase (EC 1.2.1.16, 1.2.1.24), encoded by 1590_._371_._peg_._2174.
- H2O + 2 ATP + CO2 + NH3 <=> 2 ADP + Phosphate + 3 H+ + Carbamoylphosphate in the cytosol. Carbon-dioxide:ammonia ligase (ADP-forming,carbamate-phosphorylating) (EC 6.3.4.16, 6.3.4.16-), encoded by 1590_._371_._peg_._290.